One subsystem of Lactobacillus plantarum strain DSM 2601 (Tjmoutinho/Lactobacillus), a genome-scale metabolic model of Lactiplantibacillus plantarum: 7 reactions and 4 genes.
The model file names no subsystems; reactions are grouped by the subsystem or pathway that their identifiers have in BiGG, VMH, KEGG or MetaCyc, so a group may be only a fragment of its pathway.

- H2O + N-acetyl-LL-2,6-diaminopimelate <-> Acetate + LL-2,6-Diaminopimelate in the cytosol. N6-Acetyl-LL-2,6-diaminoheptanedioate amidohydrolase (EC 3.5.1.47), encoded by 1590_._345_._peg_._1091.
- LL-2,6-Diaminopimelate <-> meso-2,6-Diaminopimelate in the cytosol. LL-2,6-Diaminoheptanedioate 2-epimerase (EC 5.1.1.7), encoded by 1590_._345_._peg_._802.
- H+ + meso-2,6-Diaminopimelate <-> CO2 + L-Lysine in the cytosol. meso-2,6-diaminoheptanedioate carboxy-lyase (L-lysine-forming) (EC 4.1.1.20), encoded by 1590_._345_._peg_._243.
- ATP + meso-2,6-Diaminopimelate + UDP-N-acetylmuramoyl-L-alanyl-D-glutamate -> ADP + Phosphate + H+ + UDP-N-acetylmuramoyl-L-alanyl-D-gamma-glutamyl-meso-2-6-diaminopimelate in the cytosol. UDP-N-acetylmuramoyl-L-alanyl-D-glutamate:(L)-meso-2,6-diaminoheptanedioate gamma-ligase (ADP-forming) (EC 6.3.2.13), no gene assigned.
- ATP + Ala-Ala + UDP-N-acetylmuramoyl-L-alanyl-D-gamma-glutamyl-meso-2-6-diaminopimelate -> ADP + Phosphate + H+ + UDP-N-acetylmuramoyl-L-alanyl-D-glutamyl-6-carboxy-L-lysyl-D-alanyl- D-alanine in the cytosol. UDP-N-acetylmuramoyl-L-alanyl-D-glutamyl-meso-2,6-diaminoheptanedioate:D-alanyl-D-alanine ligase(ADP-forming) (EC 6.3.2.10, 6.3.2.15), no gene assigned.
- L-2-Amino-6-oxopimelate -> H2O + H+ + tetrahydrodipicolinate in the cytosol. rxn03012 (EC 3.5.99.-), no gene assigned.
- H2O + Acetyl-CoA + tetrahydrodipicolinate <-> CoA + L-2-Acetamido-6-oxopimelate in the cytosol. Acetyl-CoA:L-2,3,4,5-tetrahydrodipicolinate N2-acetyltransferase (EC 2.3.1.89), encoded by 1590_._345_._peg_._1092.

Subsystem: Lysine biosynthesis